D-Alanine metabolism in Campylobacter fetus subsp. testudinum
Subsystem of 1507806.50 (emmamglass/Bacterial_Pathogens_GENRE_Database), a genome-scale metabolic model of Campylobacter fetus subsp. testudinum. It holds 4 reactions and 5 genes.
The model file names no subsystems; reactions are grouped by the subsystem or pathway that their identifiers have in BiGG, VMH, KEGG or MetaCyc, so a group may be only a fragment of its pathway.
Identifiers like cfp:CR44_07805 are KEGG genes, often of other species, which seem to stand in for this genome's matching genes.

1. ALAR (rxn38030_c), EC 5.1.1.1
   L-Alanine <=> D-Alanine  (cytosol)
   Genes: cfp:CR44_07805

2. D-Alanine Aminotransferase (rxn27774_c), EC 2.6.1.21
   D-Alanine + 2-Oxoglutarate <=> D-Glutamate + Pyruvate  (cytosol)
   Genes: camp:CFT03427_0568

3. D-Alanine:poly(ribitol phosphate) ligase (AMP-forming) (rxn06227_c), EC 6.1.1.13
   (Ribitol phosphate)n + ATP + D-Alanine <=> O-D-Alanyl-poly(ribitol phosphate) + PPi + AMP + H+  (cytosol)
   Genes: camp:CFT03427_1430 or camp:CFT03427_1428

4. ALAALAr (rxn38070_c), EC 6.3.2.4
   ATP + 2 D-Alanine => ADP + Phosphate + H+ + Ala-Ala  (cytosol)
   Genes: camp:CFT03427_0802

Genes: camp:CFT03427_0568, camp:CFT03427_1430, camp:CFT03427_1428, cfp:CR44_07805, camp:CFT03427_0802